BL (cumbof/muODE): tRNA charging
Organism: an organism or community that the file does not name
21 reactions and 19 genes.

- ATP + L-Tyrosine + tRNA(Tyr) ⇌ PPi + H+ + AMP + L-Tyrosyl-tRNA(Tyr) in the cytosol. L-Tyrosine:tRNA(Tyr) ligase (AMP-forming) (EC 6.1.1.1), encoded by CP001095_1_1929.
- ATP + L-Alanine + tRNA(Ala) ⇌ PPi + H+ + AMP + L-Alanyl-tRNA in the cytosol. L-Alanine:tRNA(Ala) ligase (AMP-forming) (EC 6.1.1.7), encoded by CP001095_1_1653.
- ATP + L-Arginine + tRNA(Arg) ⇌ PPi + H+ + AMP + L-Arginyl-tRNA in the cytosol. L-Arginine:tRNA(Arg) ligase (AMP-forming) (EC 6.1.1.19), encoded by CP001095_1_2383.
- ATP + L-Aspartate + tRNA(Asn) → PPi + H+ + AMP + Asp-tRNA(Asn) in the cytosol. L-Aspartate:tRNAAsn ligase (AMP-forming) (EC 6.1.1.23), encoded by CP001095_1_707.
- ATP + L-Asparagine + tRNA(Asn) ⇌ PPi + H+ + AMP + Asn-tRNA(Asn) in the cytosol. L-Asparagine:tRNA(Asn) ligase (AMP-forming) (EC 6.1.1.22), no gene assigned.
- ATP + L-Cysteine + tRNA(Cys) ⇌ PPi + H+ + AMP + L-Cysteinyl-tRNA(Cys) in the cytosol. L-Cysteine:tRNA(Cys) ligase (AMP-forming) (EC 6.1.1.16), encoded by CP001095_1_391.
- ATP + L-Glutamine + tRNA(Gln) ⇌ PPi + H+ + AMP + Gln-tRNA(Gln) in the cytosol. L-Glutamine:tRNA(Gln) ligase (AMP-forming) (EC 6.1.1.18), no gene assigned.
- ATP + Glycine + tRNA(Gly) → PPi + H+ + AMP + Glycyl-tRNA(Gly) in the cytosol. Glycine:tRNA(Gly) ligase (AMP-forming) (EC 6.1.1.14), encoded by CP001095_1_798.
- ATP + L-Histidine + tRNA(His) ⇌ PPi + H+ + AMP + L-Histidyl-tRNA(His) in the cytosol. L-Histidine:tRNA(His) ligase (AMP-forming) (EC 6.1.1.21), encoded by CP001095_1_706.
- ATP + L-Isoleucine + tRNA(Ile) → PPi + H+ + AMP + L-Isoleucyl-tRNA(Ile) in the cytosol. L-Isoleucine:tRNA(Ile) ligase (AMP-forming) (EC 6.1.1.5), encoded by CP001095_1_272 or CP001095_1_652.
- ATP + L-Leucine + tRNA(Leu) ⇌ PPi + H+ + AMP + L-Leucyl-tRNA in the cytosol. L-Leucine:tRNA(Leu) ligase (AMP-forming) (EC 6.1.1.4), encoded by CP001095_1_1013.
- ATP + L-Methionine + tRNA(Met) ⇌ PPi + H+ + AMP + L-Methionyl-tRNA in the cytosol. L-Methionine:tRNAMet ligase (AMP-forming) (EC 6.1.1.10), encoded by CP001095_1_2489.
- ATP + L-Phenylalanine + tRNA(Phe) ⇌ PPi + H+ + AMP + L-Phenylalanyl-tRNA(Phe) in the cytosol. L-Phenylalanine:tRNA(Ala) ligase (AMP-forming) (EC 6.1.1.20), encoded by CP001095_1_1945 and CP001095_1_1946.
- ATP + L-Proline + tRNA(Pro) ⇌ PPi + 2 H+ + AMP + L-Prolyl-tRNA(Pro) in the cytosol. L-Proline:tRNA(Pro) ligase (AMP-forming) (EC 6.1.1.15), encoded by CP001095_1_588.
- ATP + L-Serine + tRNA(Ser) ⇌ PPi + 2 H+ + AMP + L-Seryl-tRNA(Ser) in the cytosol. L-Serine:tRNA(Ser) ligase (AMP-forming) (EC 6.1.1.11), encoded by CP001095_1_2239.
- ATP + L-Threonine + tRNA(Thr) ⇌ PPi + 2 H+ + AMP + L-Threonyl-tRNA(Thr) in the cytosol. L-Threonine:tRNA(Thr) ligase (AMP-forming) (EC 6.1.1.3), encoded by CP001095_1_1159.
- ATP + L-Tryptophan + tRNA(Trp) → PPi + H+ + AMP + L-Tryptophanyl-tRNA(Trp) in the cytosol. L-Tryptophan -tRNA(Trp) ligase (AMP-forming) (EC 6.1.1.2), encoded by CP001095_1_61.
- ATP + L-Valine + tRNA(Val) ⇌ PPi + H+ + AMP + L-Valyl-tRNA(Val) in the cytosol. L-Valine:tRNAVal ligase (AMP-forming) (EC 6.1.1.9), encoded by CP001095_1_272 or CP001095_1_652.
- ATP + L-Aspartate + tRNA(Asp) ⇌ PPi + H+ + AMP + L-Aspartyl-tRNA(Asp) in the cytosol. L-Aspartate:tRNA(Asp) ligase (AMP-forming) (EC 6.1.1.23), encoded by CP001095_1_707.
- ATP + L-Glutamate + tRNA-Glu → PPi + H+ + AMP + L-Glutamyl-tRNA-Glu in the cytosol. L-Glutamate:tRNA(Glu) ligase (AMP-forming) (EC 6.1.1.17), encoded by CP001095_1_189.
- ATP + L-Lysine + tRNA(Lys) ⇌ PPi + H+ + AMP + L-Lysine-tRNA (Lys) in the cytosol. Lysyl-tRNA synthetase (EC 6.1.1.6), encoded by CP001095_1_2222.